One subsystem of EMBL GEMs Lactococcus lactis subsp lactis Il1403 IL1403, a genome-scale metabolic model of Lactococcus lactis subsp lactis Il1403 IL1403: 22 reactions and 11 genes.
The model file names no subsystems; reactions are grouped by the subsystem or pathway that their identifiers have in BiGG, VMH, KEGG or MetaCyc, so a group may be only a fragment of its pathway.

1. Homoserine O trans acetylase, EC 2.3.1.31
   Acetyl-CoA + L-Homoserine <-> CoA + O Acetyl L homoserine  (cytosol)
   Genes: NP_266229.1 or NP_268075.1

2. O acetylhomoserine  thiol  lyase, EC 2.5.1.49
   Hydrogen sulfide + O Acetyl L homoserine -> Acetate + H+ + L-Homocysteine  (cytosol)
   Genes: NP_266229.1 or NP_266937.1

3. Methionine synthase, EC 2.1.1.13
   5-Methyltetrahydrofolate + L-Homocysteine -> H+ + L-Methionine + 5,6,7,8-Tetrahydrofolate  (cytosol)
   Genes: NP_267411.2

4. Methionine adenosyltransferase, EC 2.5.1.6
   ATP + H2O + L-Methionine -> S-Adenosyl-L-methionine + Phosphate + Diphosphate  (cytosol)
   Genes: NP_268059.1 or NP_835328.1

5. Cytosine 5 methyltransferase, EC 2.1.1.37
   S-Adenosyl-L-methionine + Cytosine <-> S-Adenosyl-L-homocysteine + H+ + 5-Methylcytosine  (cytosol)

6. S-adenosylhomocysteine nucleosidase, EC 3.2.2.9
   S-Adenosyl-L-homocysteine + H2O -> Adenine + S-Ribosyl-L-homocysteine  (cytosol)
   Genes: NP_268037.2

7. S-ribosylhomocysteine cleavage enzyme, EC 4.4.1.21
   S-Ribosyl-L-homocysteine -> 4,5-dihydroxy-2,3-pentanedione + L-Homocysteine  (cytosol)
   Genes: NP_266422.1

8. 4,5-dihydroxy-2,3-pentanedione cyclization (spontaneous)
   4,5-dihydroxy-2,3-pentanedione -> H2O + 4-hydroxy-5-methyl-3(2H)-furanone  (cytosol)
   Genes: none (spontaneous)

9. METS, EC 2.1.1.13
   5-Methyltetrahydrofolate + L-Homocysteine -> L-Methionine + 5,6,7,8-Tetrahydrofolate  (cytosol)
   Genes: NP_267411.2

10. Methionine g lyase, EC 4.4.1.11
   H2O + L-Methionine -> 2-Oxobutanoate + Ammonium + Methanethiol  (cytosol)

11. Methionine oxidation (spontaneous)
   Hydrogen peroxide + L-Methionine -> H2O + L-Methionine Sulfoxide  (cytosol)
   Genes: none (spontaneous)

12. L-methionine-S-oxide reductase, EC 1.8.4.14
   L-Methionine Sulfoxide + Reduced thioredoxin -> H2O + L-Methionine + Oxidized thioredoxin  (cytosol)
   Genes: NP_266345.1

13. Methionine oxidation 2 (spontaneous)
   Hydrogen peroxide + L-Methionine -> H2O + L-methionine-R-sulfoxide  (cytosol)
   Genes: none (spontaneous)

14. L-methionine-R-sulfoxide reductase, EC 1.8.4.14
   L-methionine-R-sulfoxide + Reduced thioredoxin -> H2O + L-Methionine + Oxidized thioredoxin  (cytosol)
   Genes: NP_266345.1

15. Metb1, EC 2.5.1.48
   L-Cysteine + O Acetyl L homoserine -> Acetate + L-Cystathionine + H+  (cytosol)
   Genes: NP_266937.1

16. Cystathionine g lyase, EC 4.4.1.1
   L-Cystathionine + H2O -> 2-Oxobutanoate + L-Cysteine + Ammonium  (cytosol)
   Genes: NP_266937.1

17. O-succinylhomoserine lyase (L-cysteine), EC 2.5.1.48
   L-Cysteine + O-Succinyl-L-homoserine -> L-Cystathionine + H+ + Succinate  (cytosol)
   Genes: NP_266229.1 or NP_266937.1

18. Cystathionine b-lyase, EC 4.4.1.8
   L-Cystathionine + H2O -> L-Homocysteine + Ammonium + Pyruvate  (cytosol)
   Genes: NP_268073.1

19. Homoserine O-succinyltransferase, EC 2.3.1.46
   L-Homoserine + Succinyl-CoA -> CoA + O-Succinyl-L-homoserine  (cytosol)
   Genes: NP_268075.1

20. O succinylhomoserine lyase  H2S, EC 2.5.1.-, 2.5.1.48
   Hydrogen sulfide + O-Succinyl-L-homoserine -> L-Homocysteine + Succinate  (cytosol)
   Genes: NP_268074.1

21. O-succinylhomoserine lyase (H2S), EC 2.5.1.48
   Hydrogen sulfide + O-Succinyl-L-homoserine -> H+ + L-Homocysteine + Succinate  (cytosol)
   Genes: NP_266229.1 or NP_266937.1

22. O succinylhomoserine lyase  elimination   reversible, EC 4.2.99.9
   H2O + O-Succinyl-L-homoserine -> 2-Oxobutanoate + H+ + Ammonium + Succinate  (cytosol)
   Genes: NP_266937.1 or NP_268074.1

Subsystem: Methionine Metabolism